Pathway: Oxidative phosphorylation - Streptomyces sp. 11-1-2
KEGG pathway strq00190
Organism: Streptomyces sp. 11-1-2 (Prokaryotes > Bacteria > Actinomycetota > Streptomyces)
Projected from a reference pathway through KEGG orthologs, so not all of it need apply to this organism.
Only part of this genome's gene assignments is listed here.
Class: Metabolism > Energy metabolism

Reactions:
- Ubiquinone + NADH + H+ => Ubiquinol + NAD+. Ubiquinone + NADH + H+ + 4 H+ <=> Ubiquinol + NAD+ + 4 H+ (R11945, EC 7.1.1.2). Catalysed by NADH-quinone oxidoreductase subunit F: CGL27_26975; NADH-quinone oxidoreductase subunit H: CGL27_26985; NADH-quinone oxidoreductase subunit J: CGL27_27135.

Other genes on the map:
- cydB (CGL27_23925): cytochrome bd ubiquinol oxidase subunit II [K00426; EC 7.1.1.7]
- atpB (CGL27_31645): F-type H+-transporting ATPase subunit a [K02108]
- atpE (CGL27_31650): F-type H+-transporting ATPase subunit c [K02110]
- atpD (CGL27_31675): F-type H+/Na+-transporting ATPase subunit beta [K02112; EC 7.1.2.2, 7.2.2.1]
- atpC (CGL27_31680): F-type H+-transporting ATPase subunit epsilon [K02114]
- ctaD (CGL27_14585): cytochrome c oxidase subunit I [K02274; EC 7.1.1.9]
- ctaD (CGL27_18000): cytochrome c oxidase subunit I [K02274; EC 7.1.1.9]
- ctaD (CGL27_42370): cytochrome c oxidase subunit I [K02274; EC 7.1.1.9]
- coxB (CGL27_14590): cytochrome c oxidase subunit II [K02275; EC 7.1.1.9]
- CGL27_14555: ubiquinol-cytochrome C reductase [K03890; EC 7.1.1.8]
- ppk2 (CGL27_42955): polyphosphate kinase [K22468; EC 2.7.4.34]
- ppk2 (CGL27_43950): polyphosphate kinase [K22468; EC 2.7.4.34]
- CGL27_14580: cytochrome C oxidase subunit IV [K27109; EC 7.1.1.9]

Modules complete in this genome:
- NADH:quinone oxidoreductase, prokaryotes (M00144)
- Cytochrome bc1 complex respiratory unit (M00151)
- Cytochrome c oxidase, prokaryotes (M00155)
- F-type ATPase, prokaryotes and chloroplasts (M00157)
